# Probable phospholipid-transporting ATPase IC (gene ATP8B1, UniProt O43520, HMDBP01192, locus 18q21-q22|18q21.31); also called ATPase class I type 8B member 1, Familial intrahepatic cholestasis type 1 (part 19 of 22)

Organism: Homo sapiens

## Associated metabolites
PA(22:0/i-20:0); PA(22:0/i-21:0); PA(22:0/i-22:0); PA(22:0/i-24:0); PA(22:0/LTE4); PA(22:0/PGD1); PA(22:0/PGD2); PA(22:0/PGE1); PA(22:0/PGE2); PA(22:0/PGF1alpha); PA(22:0/PGF2alpha); PA(22:0/PGJ2); PA(22:0/TXB2); PA(22:1(13Z)/14:0); PA(22:1(13Z)/14:1(9Z)); PA(22:1(13Z)/15:0); PA(22:1(13Z)/16:0); PA(22:1(13Z)/16:1(9Z)); PA(22:1(13Z)/18:0); PA(22:1(13Z)/18:1(11Z)); PA(22:1(13Z)/18:1(12Z)-2OH(9,10)); PA(22:1(13Z)/18:1(12Z)-O(9S,10R)); PA(22:1(13Z)/18:1(9Z)); PA(22:1(13Z)/18:1(9Z)-O(12,13)); PA(22:1(13Z)/18:2(10E,12Z)+=O(9)); PA(22:1(13Z)/18:2(9Z,11E)+=O(13)); PA(22:1(13Z)/18:2(9Z,12Z)); PA(22:1(13Z)/18:3(10,12,15)-OH(9)); PA(22:1(13Z)/18:3(6Z,9Z,12Z)); PA(22:1(13Z)/18:3(9,11,15)-OH(13)); PA(22:1(13Z)/18:3(9Z,12Z,15Z)); PA(22:1(13Z)/18:4(6Z,9Z,12Z,15Z)); PA(22:1(13Z)/19:2(10Z,13Z)); PA(22:1(13Z)/20:0); PA(22:1(13Z)/20:1(11Z)); PA(22:1(13Z)/20:2(11Z,14Z)); PA(22:1(13Z)/20:3(5Z,11Z,14Z)-O(8,9)); PA(22:1(13Z)/20:3(5Z,8Z,11Z)); PA(22:1(13Z)/20:3(5Z,8Z,11Z)-O(14R,15S)); PA(22:1(13Z)/20:3(5Z,8Z,14Z)-O(11S,12R)); PA(22:1(13Z)/20:3(6,8,11)-OH(5)); PA(22:1(13Z)/20:3(8Z,11Z,14Z)); PA(22:1(13Z)/20:3(8Z,11Z,14Z)-2OH(5,6)); PA(22:1(13Z)/20:3(8Z,11Z,14Z)-O(5,6)); PA(22:1(13Z)/20:4(5E,8Z,12Z,14Z)-OH(11R)); PA(22:1(13Z)/20:4(5Z,7E,11Z,14Z)-OH(9)); PA(22:1(13Z)/20:4(5Z,8Z,10E,14Z)-OH(12S)); PA(22:1(13Z)/20:4(5Z,8Z,11Z,13E)+=O(15)); PA(22:1(13Z)/20:4(5Z,8Z,11Z,13E)-OH(15S)); PA(22:1(13Z)/20:4(5Z,8Z,11Z,14Z)); PA(22:1(13Z)/20:4(5Z,8Z,11Z,14Z)-OH(16R)); PA(22:1(13Z)/20:4(5Z,8Z,11Z,14Z)-OH(17)); PA(22:1(13Z)/20:4(5Z,8Z,11Z,14Z)-OH(18R)); PA(22:1(13Z)/20:4(5Z,8Z,11Z,14Z)-OH(19S)); PA(22:1(13Z)/20:4(5Z,8Z,11Z,14Z)-OH(20)); PA(22:1(13Z)/20:4(6E,8Z,11Z,13E)-2OH(5S,15S)); PA(22:1(13Z)/20:4(6E,8Z,11Z,14Z)+=O(5)); PA(22:1(13Z)/20:4(6E,8Z,11Z,14Z)-OH(5S)); PA(22:1(13Z)/20:4(6Z,8E,10E,14Z)-2OH(5S,12R)); PA(22:1(13Z)/20:4(7E,9E,11Z,13E)-3OH(5S,6R,15S)); PA(22:1(13Z)/20:4(8Z,11Z,14Z,17Z)); PA(22:1(13Z)/20:4(8Z,11Z,14Z,17Z)-2OH(5S,6R)); PA(22:1(13Z)/20:5(5Z,8Z,10E,14Z,17Z)-OH(12)); PA(22:1(13Z)/20:5(5Z,8Z,11Z,14Z,16E)-OH(18)); PA(22:1(13Z)/20:5(5Z,8Z,11Z,14Z,16E)-OH(18R)); PA(22:1(13Z)/20:5(5Z,8Z,11Z,14Z,17Z)); PA(22:1(13Z)/20:5(6E,8Z,11Z,14Z,17Z)-OH(5)); PA(22:1(13Z)/20:5(7Z,9Z,11E,13E,17Z)-3OH(5,6,15)); PA(22:1(13Z)/22:0); PA(22:1(13Z)/22:1(13Z)); PA(22:1(13Z)/22:2(13Z,16Z)); PA(22:1(13Z)/22:4(7Z,10Z,13Z,16Z)); PA(22:1(13Z)/22:5(4Z,7Z,10Z,13Z,16Z)); PA(22:1(13Z)/22:5(4Z,7Z,10Z,13Z,19Z)-O(16,17)); PA(22:1(13Z)/22:5(7Z,10Z,13Z,16Z,19Z)); PA(22:1(13Z)/22:6(4Z,7Z,10Z,12E,16Z,19Z)-OH(14)); PA(22:1(13Z)/22:6(4Z,7Z,10Z,13E,15E,19Z)-OH(17)); PA(22:1(13Z)/22:6(4Z,7Z,10Z,13Z,16Z,19Z)); PA(22:1(13Z)/22:6(4Z,7Z,11E,13Z,15E,19Z)-2OH(10S,17)); PA(22:1(13Z)/22:6(4Z,8Z,10Z,13Z,16Z,19Z)-OH(7)); PA(22:1(13Z)/22:6(5Z,7Z,10Z,13Z,16Z,19Z)-OH(4)); PA(22:1(13Z)/22:6(5Z,8E,10Z,13Z,15E,19Z)-2OH(7S, 17S)); PA(22:1(13Z)/24:0); PA(22:1(13Z)/24:1(15Z)); PA(22:1(13Z)/5-iso PGF2VI); PA(22:1(13Z)/6 keto-PGF1alpha); PA(22:1(13Z)/LTE4); PA(22:1(13Z)/PGD1); PA(22:1(13Z)/PGD2); PA(22:1(13Z)/PGE1); PA(22:1(13Z)/PGE2); PA(22:1(13Z)/PGF1alpha); PA(22:1(13Z)/PGF2alpha); PA(22:1(13Z)/PGJ2); PA(22:1(13Z)/TXB2); PA(22:2(13Z,16Z)/14:0); PA(22:2(13Z,16Z)/14:1(9Z)); PA(22:2(13Z,16Z)/15:0); PA(22:2(13Z,16Z)/16:0); PA(22:2(13Z,16Z)/16:1(9Z)); PA(22:2(13Z,16Z)/18:0); PA(22:2(13Z,16Z)/18:1(11Z)); PA(22:2(13Z,16Z)/18:1(12Z)-2OH(9,10)); PA(22:2(13Z,16Z)/18:1(12Z)-O(9S,10R)); PA(22:2(13Z,16Z)/18:1(9Z)); PA(22:2(13Z,16Z)/18:1(9Z)-O(12,13)); PA(22:2(13Z,16Z)/18:2(10E,12Z)+=O(9)); PA(22:2(13Z,16Z)/18:2(9Z,11E)+=O(13)); PA(22:2(13Z,16Z)/18:2(9Z,12Z)); PA(22:2(13Z,16Z)/18:3(10,12,15)-OH(9)); PA(22:2(13Z,16Z)/18:3(6Z,9Z,12Z)); PA(22:2(13Z,16Z)/18:3(9,11,15)-OH(13)); PA(22:2(13Z,16Z)/18:3(9Z,12Z,15Z)); PA(22:2(13Z,16Z)/18:4(6Z,9Z,12Z,15Z)); PA(22:2(13Z,16Z)/20:0); PA(22:2(13Z,16Z)/20:1(11Z)); PA(22:2(13Z,16Z)/20:2(11Z,14Z)); PA(22:2(13Z,16Z)/20:3(5Z,11Z,14Z)-O(8,9)); PA(22:2(13Z,16Z)/20:3(5Z,8Z,11Z)); PA(22:2(13Z,16Z)/20:3(5Z,8Z,11Z)-O(14R,15S)); PA(22:2(13Z,16Z)/20:3(5Z,8Z,14Z)-O(11S,12R)); PA(22:2(13Z,16Z)/20:3(6,8,11)-OH(5)); PA(22:2(13Z,16Z)/20:3(8Z,11Z,14Z)); PA(22:2(13Z,16Z)/20:3(8Z,11Z,14Z)-2OH(5,6)); PA(22:2(13Z,16Z)/20:3(8Z,11Z,14Z)-O(5,6)); PA(22:2(13Z,16Z)/20:4(5E,8Z,12Z,14Z)-OH(11R)); PA(22:2(13Z,16Z)/20:4(5Z,7E,11Z,14Z)-OH(9)); PA(22:2(13Z,16Z)/20:4(5Z,8Z,10E,14Z)-OH(12S)); PA(22:2(13Z,16Z)/20:4(5Z,8Z,11Z,13E)+=O(15)); PA(22:2(13Z,16Z)/20:4(5Z,8Z,11Z,13E)-OH(15S)); PA(22:2(13Z,16Z)/20:4(5Z,8Z,11Z,14Z)); PA(22:2(13Z,16Z)/20:4(5Z,8Z,11Z,14Z)-OH(16R)); PA(22:2(13Z,16Z)/20:4(5Z,8Z,11Z,14Z)-OH(17)); PA(22:2(13Z,16Z)/20:4(5Z,8Z,11Z,14Z)-OH(18R)); PA(22:2(13Z,16Z)/20:4(5Z,8Z,11Z,14Z)-OH(19S)); PA(22:2(13Z,16Z)/20:4(5Z,8Z,11Z,14Z)-OH(20)); PA(22:2(13Z,16Z)/20:4(6E,8Z,11Z,13E)-2OH(5S,15S)); PA(22:2(13Z,16Z)/20:4(6E,8Z,11Z,14Z)+=O(5)); PA(22:2(13Z,16Z)/20:4(6E,8Z,11Z,14Z)-OH(5S)); PA(22:2(13Z,16Z)/20:4(6Z,8E,10E,14Z)-2OH(5S,12R)); PA(22:2(13Z,16Z)/20:4(7E,9E,11Z,13E)-3OH(5S,6R,15S)); PA(22:2(13Z,16Z)/20:4(8Z,11Z,14Z,17Z)); PA(22:2(13Z,16Z)/20:4(8Z,11Z,14Z,17Z)-2OH(5S,6R)); PA(22:2(13Z,16Z)/20:5(5Z,8Z,10E,14Z,17Z)-OH(12)); PA(22:2(13Z,16Z)/20:5(5Z,8Z,11Z,14Z,16E)-OH(18)); PA(22:2(13Z,16Z)/20:5(5Z,8Z,11Z,14Z,16E)-OH(18R)); PA(22:2(13Z,16Z)/20:5(5Z,8Z,11Z,14Z,17Z)); PA(22:2(13Z,16Z)/20:5(6E,8Z,11Z,14Z,17Z)-OH(5)); PA(22:2(13Z,16Z)/20:5(7Z,9Z,11E,13E,17Z)-3OH(5,6,15)); PA(22:2(13Z,16Z)/22:0); PA(22:2(13Z,16Z)/22:1(13Z)); PA(22:2(13Z,16Z)/22:2(13Z,16Z)); PA(22:2(13Z,16Z)/22:4(7Z,10Z,13Z,16Z)); PA(22:2(13Z,16Z)/22:5(4Z,7Z,10Z,13Z,16Z)); PA(22:2(13Z,16Z)/22:5(4Z,7Z,10Z,13Z,19Z)-O(16,17)); PA(22:2(13Z,16Z)/22:5(7Z,10Z,13Z,16Z,19Z)); PA(22:2(13Z,16Z)/22:6(4Z,7Z,10Z,12E,16Z,19Z)-OH(14)); PA(22:2(13Z,16Z)/22:6(4Z,7Z,10Z,13E,15E,19Z)-OH(17)); PA(22:2(13Z,16Z)/22:6(4Z,7Z,10Z,13Z,16Z,19Z)); PA(22:2(13Z,16Z)/22:6(4Z,7Z,11E,13Z,15E,19Z)-2OH(10S,17)); PA(22:2(13Z,16Z)/22:6(4Z,8Z,10Z,13Z,16Z,19Z)-OH(7)); PA(22:2(13Z,16Z)/22:6(5Z,7Z,10Z,13Z,16Z,19Z)-OH(4)); PA(22:2(13Z,16Z)/22:6(5Z,8E,10Z,13Z,15E,19Z)-2OH(7S, 17S)); PA(22:2(13Z,16Z)/24:0); PA(22:2(13Z,16Z)/24:1(15Z)); PA(22:2(13Z,16Z)/5-iso PGF2VI); PA(22:2(13Z,16Z)/6 keto-PGF1alpha); PA(22:2(13Z,16Z)/LTE4); PA(22:2(13Z,16Z)/PGD1); PA(22:2(13Z,16Z)/PGD2); PA(22:2(13Z,16Z)/PGE1); PA(22:2(13Z,16Z)/PGE2); PA(22:2(13Z,16Z)/PGF1alpha); PA(22:2(13Z,16Z)/PGF2alpha); PA(22:2(13Z,16Z)/PGJ2); PA(22:2(13Z,16Z)/TXB2); PA(22:4(7Z,10Z,13Z,16Z)/14:0); PA(22:4(7Z,10Z,13Z,16Z)/14:1(9Z)); PA(22:4(7Z,10Z,13Z,16Z)/15:0); PA(22:4(7Z,10Z,13Z,16Z)/16:0); PA(22:4(7Z,10Z,13Z,16Z)/16:1(9Z)); PA(22:4(7Z,10Z,13Z,16Z)/18:0); PA(22:4(7Z,10Z,13Z,16Z)/18:1(11Z)); PA(22:4(7Z,10Z,13Z,16Z)/18:1(12Z)-2OH(9,10)); PA(22:4(7Z,10Z,13Z,16Z)/18:1(12Z)-O(9S,10R)); PA(22:4(7Z,10Z,13Z,16Z)/18:1(9Z)); PA(22:4(7Z,10Z,13Z,16Z)/18:1(9Z)-O(12,13)); PA(22:4(7Z,10Z,13Z,16Z)/18:2(10E,12Z)+=O(9)); PA(22:4(7Z,10Z,13Z,16Z)/18:2(9Z,11E)+=O(13)); PA(22:4(7Z,10Z,13Z,16Z)/18:2(9Z,12Z)); PA(22:4(7Z,10Z,13Z,16Z)/18:3(10,12,15)-OH(9)); PA(22:4(7Z,10Z,13Z,16Z)/18:3(6Z,9Z,12Z)); PA(22:4(7Z,10Z,13Z,16Z)/18:3(9,11,15)-OH(13)); PA(22:4(7Z,10Z,13Z,16Z)/18:3(9Z,12Z,15Z)); PA(22:4(7Z,10Z,13Z,16Z)/18:4(6Z,9Z,12Z,15Z)); PA(22:4(7Z,10Z,13Z,16Z)/20:0); PA(22:4(7Z,10Z,13Z,16Z)/20:1(11Z)); PA(22:4(7Z,10Z,13Z,16Z)/20:2(11Z,14Z)); PA(22:4(7Z,10Z,13Z,16Z)/20:3(5Z,11Z,14Z)-O(8,9)); PA(22:4(7Z,10Z,13Z,16Z)/20:3(5Z,8Z,11Z)); PA(22:4(7Z,10Z,13Z,16Z)/20:3(5Z,8Z,11Z)-O(14R,15S)); PA(22:4(7Z,10Z,13Z,16Z)/20:3(5Z,8Z,14Z)-O(11S,12R)); PA(22:4(7Z,10Z,13Z,16Z)/20:3(6,8,11)-OH(5)); PA(22:4(7Z,10Z,13Z,16Z)/20:3(8Z,11Z,14Z)); PA(22:4(7Z,10Z,13Z,16Z)/20:3(8Z,11Z,14Z)-2OH(5,6)); PA(22:4(7Z,10Z,13Z,16Z)/20:3(8Z,11Z,14Z)-O(5,6)); PA(22:4(7Z,10Z,13Z,16Z)/20:4(5E,8Z,12Z,14Z)-OH(11R)); PA(22:4(7Z,10Z,13Z,16Z)/20:4(5Z,7E,11Z,14Z)-OH(9)); PA(22:4(7Z,10Z,13Z,16Z)/20:4(5Z,8Z,10E,14Z)-OH(12S)); PA(22:4(7Z,10Z,13Z,16Z)/20:4(5Z,8Z,11Z,13E)+=O(15)); PA(22:4(7Z,10Z,13Z,16Z)/20:4(5Z,8Z,11Z,13E)-OH(15S)); PA(22:4(7Z,10Z,13Z,16Z)/20:4(5Z,8Z,11Z,14Z)); PA(22:4(7Z,10Z,13Z,16Z)/20:4(5Z,8Z,11Z,14Z)-OH(16R)); PA(22:4(7Z,10Z,13Z,16Z)/20:4(5Z,8Z,11Z,14Z)-OH(17)); PA(22:4(7Z,10Z,13Z,16Z)/20:4(5Z,8Z,11Z,14Z)-OH(18R)); PA(22:4(7Z,10Z,13Z,16Z)/20:4(5Z,8Z,11Z,14Z)-OH(19S)); PA(22:4(7Z,10Z,13Z,16Z)/20:4(5Z,8Z,11Z,14Z)-OH(20)); PA(22:4(7Z,10Z,13Z,16Z)/20:4(6E,8Z,11Z,13E)-2OH(5S,15S)); PA(22:4(7Z,10Z,13Z,16Z)/20:4(6E,8Z,11Z,14Z)+=O(5)); PA(22:4(7Z,10Z,13Z,16Z)/20:4(6E,8Z,11Z,14Z)-OH(5S)); PA(22:4(7Z,10Z,13Z,16Z)/20:4(6Z,8E,10E,14Z)-2OH(5S,12R)); PA(22:4(7Z,10Z,13Z,16Z)/20:4(7E,9E,11Z,13E)-3OH(5S,6R,15S)); PA(22:4(7Z,10Z,13Z,16Z)/20:4(8Z,11Z,14Z,17Z)); PA(22:4(7Z,10Z,13Z,16Z)/20:4(8Z,11Z,14Z,17Z)-2OH(5S,6R)); PA(22:4(7Z,10Z,13Z,16Z)/20:5(5Z,8Z,10E,14Z,17Z)-OH(12)); PA(22:4(7Z,10Z,13Z,16Z)/20:5(5Z,8Z,11Z,14Z,16E)-OH(18)); PA(22:4(7Z,10Z,13Z,16Z)/20:5(5Z,8Z,11Z,14Z,16E)-OH(18R)); PA(22:4(7Z,10Z,13Z,16Z)/20:5(5Z,8Z,11Z,14Z,17Z)); PA(22:4(7Z,10Z,13Z,16Z)/20:5(6E,8Z,11Z,14Z,17Z)-OH(5)); PA(22:4(7Z,10Z,13Z,16Z)/20:5(7Z,9Z,11E,13E,17Z)-3OH(5,6,15)); PA(22:4(7Z,10Z,13Z,16Z)/22:0); PA(22:4(7Z,10Z,13Z,16Z)/22:1(13Z)); PA(22:4(7Z,10Z,13Z,16Z)/22:2(13Z,16Z)); PA(22:4(7Z,10Z,13Z,16Z)/22:4(7Z,10Z,13Z,16Z)); PA(22:4(7Z,10Z,13Z,16Z)/22:5(4Z,7Z,10Z,13Z,16Z)); PA(22:4(7Z,10Z,13Z,16Z)/22:5(4Z,7Z,10Z,13Z,19Z)-O(16,17)); PA(22:4(7Z,10Z,13Z,16Z)/22:5(7Z,10Z,13Z,16Z,19Z)); PA(22:4(7Z,10Z,13Z,16Z)/22:6(4Z,7Z,10Z,12E,16Z,19Z)-OH(14)); PA(22:4(7Z,10Z,13Z,16Z)/22:6(4Z,7Z,10Z,13E,15E,19Z)-OH(17)); PA(22:4(7Z,10Z,13Z,16Z)/22:6(4Z,7Z,10Z,13Z,16Z,19Z)); PA(22:4(7Z,10Z,13Z,16Z)/22:6(4Z,7Z,11E,13Z,15E,19Z)-2OH(10S,17)); PA(22:4(7Z,10Z,13Z,16Z)/22:6(4Z,8Z,10Z,13Z,16Z,19Z)-OH(7)); PA(22:4(7Z,10Z,13Z,16Z)/22:6(5Z,7Z,10Z,13Z,16Z,19Z)-OH(4)); PA(22:4(7Z,10Z,13Z,16Z)/22:6(5Z,8E,10Z,13Z,15E,19Z)-2OH(7S, 17S)); PA(22:4(7Z,10Z,13Z,16Z)/24:0); PA(22:4(7Z,10Z,13Z,16Z)/24:1(15Z)); PA(22:4(7Z,10Z,13Z,16Z)/5-iso PGF2VI); PA(22:4(7Z,10Z,13Z,16Z)/6 keto-PGF1alpha); PA(22:4(7Z,10Z,13Z,16Z)/LTE4); PA(22:4(7Z,10Z,13Z,16Z)/PGD1); PA(22:4(7Z,10Z,13Z,16Z)/PGD2); PA(22:4(7Z,10Z,13Z,16Z)/PGE1); PA(22:4(7Z,10Z,13Z,16Z)/PGE2); PA(22:4(7Z,10Z,13Z,16Z)/PGF1alpha); PA(22:4(7Z,10Z,13Z,16Z)/PGF2alpha); PA(22:4(7Z,10Z,13Z,16Z)/PGJ2); PA(22:4(7Z,10Z,13Z,16Z)/TXB2); PA(22:5(4Z,7Z,10Z,13Z,16Z)/14:0); PA(22:5(4Z,7Z,10Z,13Z,16Z)/14:1(9Z)); PA(22:5(4Z,7Z,10Z,13Z,16Z)/15:0); PA(22:5(4Z,7Z,10Z,13Z,16Z)/16:0); PA(22:5(4Z,7Z,10Z,13Z,16Z)/16:1(9Z)); PA(22:5(4Z,7Z,10Z,13Z,16Z)/18:0); PA(22:5(4Z,7Z,10Z,13Z,16Z)/18:1(11Z)); PA(22:5(4Z,7Z,10Z,13Z,16Z)/18:1(12Z)-2OH(9,10)); PA(22:5(4Z,7Z,10Z,13Z,16Z)/18:1(12Z)-O(9S,10R)); PA(22:5(4Z,7Z,10Z,13Z,16Z)/18:1(9Z)); PA(22:5(4Z,7Z,10Z,13Z,16Z)/18:1(9Z)-O(12,13)); PA(22:5(4Z,7Z,10Z,13Z,16Z)/18:2(10E,12Z)+=O(9)); PA(22:5(4Z,7Z,10Z,13Z,16Z)/18:2(9Z,11E)+=O(13)); PA(22:5(4Z,7Z,10Z,13Z,16Z)/18:2(9Z,12Z)); PA(22:5(4Z,7Z,10Z,13Z,16Z)/18:3(10,12,15)-OH(9)); PA(22:5(4Z,7Z,10Z,13Z,16Z)/18:3(6Z,9Z,12Z)); PA(22:5(4Z,7Z,10Z,13Z,16Z)/18:3(9,11,15)-OH(13)); PA(22:5(4Z,7Z,10Z,13Z,16Z)/18:3(9Z,12Z,15Z)); PA(22:5(4Z,7Z,10Z,13Z,16Z)/18:4(6Z,9Z,12Z,15Z)); PA(22:5(4Z,7Z,10Z,13Z,16Z)/20:0); PA(22:5(4Z,7Z,10Z,13Z,16Z)/20:1(11Z)); PA(22:5(4Z,7Z,10Z,13Z,16Z)/20:2(11Z,14Z)); PA(22:5(4Z,7Z,10Z,13Z,16Z)/20:3(5Z,11Z,14Z)-O(8,9)); PA(22:5(4Z,7Z,10Z,13Z,16Z)/20:3(5Z,8Z,11Z)); PA(22:5(4Z,7Z,10Z,13Z,16Z)/20:3(5Z,8Z,11Z)-O(14R,15S)); PA(22:5(4Z,7Z,10Z,13Z,16Z)/20:3(5Z,8Z,14Z)-O(11S,12R)); PA(22:5(4Z,7Z,10Z,13Z,16Z)/20:3(6,8,11)-OH(5)); PA(22:5(4Z,7Z,10Z,13Z,16Z)/20:3(8Z,11Z,14Z)); PA(22:5(4Z,7Z,10Z,13Z,16Z)/20:3(8Z,11Z,14Z)-2OH(5,6)); PA(22:5(4Z,7Z,10Z,13Z,16Z)/20:3(8Z,11Z,14Z)-O(5,6)); PA(22:5(4Z,7Z,10Z,13Z,16Z)/20:4(5E,8Z,12Z,14Z)-OH(11R)); PA(22:5(4Z,7Z,10Z,13Z,16Z)/20:4(5Z,7E,11Z,14Z)-OH(9)); PA(22:5(4Z,7Z,10Z,13Z,16Z)/20:4(5Z,8Z,10E,14Z)-OH(12S)); PA(22:5(4Z,7Z,10Z,13Z,16Z)/20:4(5Z,8Z,11Z,13E)+=O(15)); PA(22:5(4Z,7Z,10Z,13Z,16Z)/20:4(5Z,8Z,11Z,13E)-OH(15S)); PA(22:5(4Z,7Z,10Z,13Z,16Z)/20:4(5Z,8Z,11Z,14Z)); PA(22:5(4Z,7Z,10Z,13Z,16Z)/20:4(5Z,8Z,11Z,14Z)-OH(16R)); PA(22:5(4Z,7Z,10Z,13Z,16Z)/20:4(5Z,8Z,11Z,14Z)-OH(18R)); PA(22:5(4Z,7Z,10Z,13Z,16Z)/20:4(5Z,8Z,11Z,14Z)-OH(19S)); PA(22:5(4Z,7Z,10Z,13Z,16Z)/20:4(5Z,8Z,11Z,14Z)-OH(20)); PA(22:5(4Z,7Z,10Z,13Z,16Z)/20:4(6E,8Z,11Z,13E)-2OH(5S,15S)); PA(22:5(4Z,7Z,10Z,13Z,16Z)/20:4(6E,8Z,11Z,14Z)+=O(5)); PA(22:5(4Z,7Z,10Z,13Z,16Z)/20:4(6E,8Z,11Z,14Z)-OH(5S)); PA(22:5(4Z,7Z,10Z,13Z,16Z)/20:4(6Z,8E,10E,14Z)-2OH(5S,12R)); PA(22:5(4Z,7Z,10Z,13Z,16Z)/20:4(7E,9E,11Z,13E)-3OH(5S,6R,15S)); PA(22:5(4Z,7Z,10Z,13Z,16Z)/20:4(8Z,11Z,14Z,17Z)); PA(22:5(4Z,7Z,10Z,13Z,16Z)/20:4(8Z,11Z,14Z,17Z)-2OH(5S,6R)); PA(22:5(4Z,7Z,10Z,13Z,16Z)/20:5(5Z,8Z,10E,14Z,17Z)-OH(12)); PA(22:5(4Z,7Z,10Z,13Z,16Z)/20:5(5Z,8Z,11Z,14Z,16E)-OH(18)); PA(22:5(4Z,7Z,10Z,13Z,16Z)/20:5(5Z,8Z,11Z,14Z,16E)-OH(18R)); PA(22:5(4Z,7Z,10Z,13Z,16Z)/20:5(5Z,8Z,11Z,14Z,17Z)); PA(22:5(4Z,7Z,10Z,13Z,16Z)/20:5(6E,8Z,11Z,14Z,17Z)-OH(5)); PA(22:5(4Z,7Z,10Z,13Z,16Z)/20:5(7Z,9Z,11E,13E,17Z)-3OH(5,6,15)); PA(22:5(4Z,7Z,10Z,13Z,16Z)/22:0); PA(22:5(4Z,7Z,10Z,13Z,16Z)/22:1(13Z)); PA(22:5(4Z,7Z,10Z,13Z,16Z)/22:2(13Z,16Z)); PA(22:5(4Z,7Z,10Z,13Z,16Z)/22:4(7Z,10Z,13Z,16Z)); PA(22:5(4Z,7Z,10Z,13Z,16Z)/22:5(4Z,7Z,10Z,13Z,16Z)); PA(22:5(4Z,7Z,10Z,13Z,16Z)/22:5(4Z,7Z,10Z,13Z,19Z)-O(16,17)); PA(22:5(4Z,7Z,10Z,13Z,16Z)/22:5(7Z,10Z,13Z,16Z,19Z)); PA(22:5(4Z,7Z,10Z,13Z,16Z)/22:6(4Z,7Z,10Z,12E,16Z,19Z)-OH(14)); PA(22:5(4Z,7Z,10Z,13Z,16Z)/22:6(4Z,7Z,10Z,13E,15E,19Z)-OH(17)); PA(22:5(4Z,7Z,10Z,13Z,16Z)/22:6(4Z,7Z,10Z,13Z,16Z,19Z)); PA(22:5(4Z,7Z,10Z,13Z,16Z)/22:6(4Z,7Z,11E,13Z,15E,19Z)-2OH(10S,17)); PA(22:5(4Z,7Z,10Z,13Z,16Z)/22:6(4Z,8Z,10Z,13Z,16Z,19Z)-OH(7)); PA(22:5(4Z,7Z,10Z,13Z,16Z)/22:6(5Z,7Z,10Z,13Z,16Z,19Z)-OH(4)); PA(22:5(4Z,7Z,10Z,13Z,16Z)/22:6(5Z,8E,10Z,13Z,15E,19Z)-2OH(7S, 17S)); PA(22:5(4Z,7Z,10Z,13Z,16Z)/24:0); PA(22:5(4Z,7Z,10Z,13Z,16Z)/24:1(15Z)); PA(22:5(4Z,7Z,10Z,13Z,16Z)/5-iso PGF2VI); PA(22:5(4Z,7Z,10Z,13Z,16Z)/6 keto-PGF1alpha); PA(22:5(4Z,7Z,10Z,13Z,16Z)/LTE4); PA(22:5(4Z,7Z,10Z,13Z,16Z)/PGD1); PA(22:5(4Z,7Z,10Z,13Z,16Z)/PGD2); PA(22:5(4Z,7Z,10Z,13Z,16Z)/PGE1); PA(22:5(4Z,7Z,10Z,13Z,16Z)/PGE2); PA(22:5(4Z,7Z,10Z,13Z,16Z)/PGF1alpha); PA(22:5(4Z,7Z,10Z,13Z,16Z)/PGF2alpha); PA(22:5(4Z,7Z,10Z,13Z,16Z)/PGJ2); PA(22:5(4Z,7Z,10Z,13Z,16Z)/TXB2); PA(22:5(4Z,7Z,10Z,13Z,19Z)-O(16,17)/10:0); PA(22:5(4Z,7Z,10Z,13Z,19Z)-O(16,17)/12:0); PA(22:5(4Z,7Z,10Z,13Z,19Z)-O(16,17)/13:0); PA(22:5(4Z,7Z,10Z,13Z,19Z)-O(16,17)/14:0); PA(22:5(4Z,7Z,10Z,13Z,19Z)-O(16,17)/14:1(9Z)); PA(22:5(4Z,7Z,10Z,13Z,19Z)-O(16,17)/15:0); PA(22:5(4Z,7Z,10Z,13Z,19Z)-O(16,17)/16:0); PA(22:5(4Z,7Z,10Z,13Z,19Z)-O(16,17)/16:1(9Z)); PA(22:5(4Z,7Z,10Z,13Z,19Z)-O(16,17)/17:0); PA(22:5(4Z,7Z,10Z,13Z,19Z)-O(16,17)/18:0); PA(22:5(4Z,7Z,10Z,13Z,19Z)-O(16,17)/18:1(11Z)); PA(22:5(4Z,7Z,10Z,13Z,19Z)-O(16,17)/18:1(9Z)); PA(22:5(4Z,7Z,10Z,13Z,19Z)-O(16,17)/18:2(9Z,11Z)); PA(22:5(4Z,7Z,10Z,13Z,19Z)-O(16,17)/18:2(9Z,12Z)); PA(22:5(4Z,7Z,10Z,13Z,19Z)-O(16,17)/18:3(6Z,9Z,12Z)); PA(22:5(4Z,7Z,10Z,13Z,19Z)-O(16,17)/18:3(9Z,12Z,15Z)); PA(22:5(4Z,7Z,10Z,13Z,19Z)-O(16,17)/18:4(6Z,9Z,12Z,15Z)); PA(22:5(4Z,7Z,10Z,13Z,19Z)-O(16,17)/19:0); PA(22:5(4Z,7Z,10Z,13Z,19Z)-O(16,17)/19:2(10Z,13Z)); PA(22:5(4Z,7Z,10Z,13Z,19Z)-O(16,17)/20:0); PA(22:5(4Z,7Z,10Z,13Z,19Z)-O(16,17)/20:1(11Z)); PA(22:5(4Z,7Z,10Z,13Z,19Z)-O(16,17)/20:2(11Z,14Z)); PA(22:5(4Z,7Z,10Z,13Z,19Z)-O(16,17)/20:3(5Z,8Z,11Z)); PA(22:5(4Z,7Z,10Z,13Z,19Z)-O(16,17)/20:3(8Z,11Z,14Z)); PA(22:5(4Z,7Z,10Z,13Z,19Z)-O(16,17)/20:4(5Z,8Z,11Z,14Z)); PA(22:5(4Z,7Z,10Z,13Z,19Z)-O(16,17)/20:4(8Z,11Z,14Z,17Z)); PA(22:5(4Z,7Z,10Z,13Z,19Z)-O(16,17)/20:5(5Z,8Z,11Z,14Z,17Z)); PA(22:5(4Z,7Z,10Z,13Z,19Z)-O(16,17)/21:0); PA(22:5(4Z,7Z,10Z,13Z,19Z)-O(16,17)/22:0); PA(22:5(4Z,7Z,10Z,13Z,19Z)-O(16,17)/22:1(13Z)); PA(22:5(4Z,7Z,10Z,13Z,19Z)-O(16,17)/22:2(13Z,16Z)); PA(22:5(4Z,7Z,10Z,13Z,19Z)-O(16,17)/22:4(7Z,10Z,13Z,16Z)); PA(22:5(4Z,7Z,10Z,13Z,19Z)-O(16,17)/22:5(4Z,7Z,10Z,13Z,16Z)); PA(22:5(4Z,7Z,10Z,13Z,19Z)-O(16,17)/22:5(7Z,10Z,13Z,16Z,19Z)); PA(22:5(4Z,7Z,10Z,13Z,19Z)-O(16,17)/22:6(4Z,7Z,10Z,13Z,16Z,19Z)); PA(22:5(4Z,7Z,10Z,13Z,19Z)-O(16,17)/24:0); PA(22:5(4Z,7Z,10Z,13Z,19Z)-O(16,17)/24:1(15Z)); PA(22:5(4Z,7Z,10Z,13Z,19Z)-O(16,17)/2:0); PA(22:5(4Z,7Z,10Z,13Z,19Z)-O(16,17)/8:0); PA(22:5(4Z,7Z,10Z,13Z,19Z)-O(16,17)/a-13:0); PA(22:5(4Z,7Z,10Z,13Z,19Z)-O(16,17)/a-15:0); PA(22:5(4Z,7Z,10Z,13Z,19Z)-O(16,17)/a-17:0); PA(22:5(4Z,7Z,10Z,13Z,19Z)-O(16,17)/a-21:0); PA(22:5(4Z,7Z,10Z,13Z,19Z)-O(16,17)/a-25:0); PA(22:5(4Z,7Z,10Z,13Z,19Z)-O(16,17)/i-12:0); PA(22:5(4Z,7Z,10Z,13Z,19Z)-O(16,17)/i-13:0); PA(22:5(4Z,7Z,10Z,13Z,19Z)-O(16,17)/i-14:0); PA(22:5(4Z,7Z,10Z,13Z,19Z)-O(16,17)/i-15:0); PA(22:5(4Z,7Z,10Z,13Z,19Z)-O(16,17)/i-16:0); PA(22:5(4Z,7Z,10Z,13Z,19Z)-O(16,17)/i-17:0); PA(22:5(4Z,7Z,10Z,13Z,19Z)-O(16,17)/i-18:0); PA(22:5(4Z,7Z,10Z,13Z,19Z)-O(16,17)/i-19:0); PA(22:5(4Z,7Z,10Z,13Z,19Z)-O(16,17)/i-20:0); PA(22:5(4Z,7Z,10Z,13Z,19Z)-O(16,17)/i-21:0); PA(22:5(4Z,7Z,10Z,13Z,19Z)-O(16,17)/i-22:0); PA(22:5(4Z,7Z,10Z,13Z,19Z)-O(16,17)/i-24:0); PA(22:5(4Z,7Z,10Z,13Z,19Z)-O(16,17)/P-16:0); PA(22:5(7Z,10Z,13Z,16Z,19Z)/14:0); PA(22:5(7Z,10Z,13Z,16Z,19Z)/14:1(9Z)); PA(22:5(7Z,10Z,13Z,16Z,19Z)/15:0); PA(22:5(7Z,10Z,13Z,16Z,19Z)/16:0); PA(22:5(7Z,10Z,13Z,16Z,19Z)/16:1(9Z)); PA(22:5(7Z,10Z,13Z,16Z,19Z)/18:0); PA(22:5(7Z,10Z,13Z,16Z,19Z)/18:1(11Z)); PA(22:5(7Z,10Z,13Z,16Z,19Z)/18:1(12Z)-2OH(9,10)); PA(22:5(7Z,10Z,13Z,16Z,19Z)/18:1(12Z)-O(9S,10R)); PA(22:5(7Z,10Z,13Z,16Z,19Z)/18:1(9Z)); PA(22:5(7Z,10Z,13Z,16Z,19Z)/18:1(9Z)-O(12,13)); PA(22:5(7Z,10Z,13Z,16Z,19Z)/18:2(10E,12Z)+=O(9)); PA(22:5(7Z,10Z,13Z,16Z,19Z)/18:2(9Z,11E)+=O(13)); PA(22:5(7Z,10Z,13Z,16Z,19Z)/18:2(9Z,12Z)); PA(22:5(7Z,10Z,13Z,16Z,19Z)/18:3(10,12,15)-OH(9)); PA(22:5(7Z,10Z,13Z,16Z,19Z)/18:3(6Z,9Z,12Z)); PA(22:5(7Z,10Z,13Z,16Z,19Z)/18:3(9,11,15)-OH(13)); PA(22:5(7Z,10Z,13Z,16Z,19Z)/18:3(9Z,12Z,15Z)); PA(22:5(7Z,10Z,13Z,16Z,19Z)/18:4(6Z,9Z,12Z,15Z)); PA(22:5(7Z,10Z,13Z,16Z,19Z)/20:0); PA(22:5(7Z,10Z,13Z,16Z,19Z)/20:1(11Z)); PA(22:5(7Z,10Z,13Z,16Z,19Z)/20:2(11Z,14Z)); PA(22:5(7Z,10Z,13Z,16Z,19Z)/20:3(5Z,11Z,14Z)-O(8,9)); PA(22:5(7Z,10Z,13Z,16Z,19Z)/20:3(5Z,8Z,11Z)); PA(22:5(7Z,10Z,13Z,16Z,19Z)/20:3(5Z,8Z,11Z)-O(14R,15S)); PA(22:5(7Z,10Z,13Z,16Z,19Z)/20:3(5Z,8Z,14Z)-O(11S,12R)); PA(22:5(7Z,10Z,13Z,16Z,19Z)/20:3(6,8,11)-OH(5)); PA(22:5(7Z,10Z,13Z,16Z,19Z)/20:3(8Z,11Z,14Z)); PA(22:5(7Z,10Z,13Z,16Z,19Z)/20:3(8Z,11Z,14Z)-2OH(5,6)); PA(22:5(7Z,10Z,13Z,16Z,19Z)/20:3(8Z,11Z,14Z)-O(5,6)); PA(22:5(7Z,10Z,13Z,16Z,19Z)/20:4(5E,8Z,12Z,14Z)-OH(11R)); PA(22:5(7Z,10Z,13Z,16Z,19Z)/20:4(5Z,7E,11Z,14Z)-OH(9)); PA(22:5(7Z,10Z,13Z,16Z,19Z)/20:4(5Z,8Z,10E,14Z)-OH(12S)); PA(22:5(7Z,10Z,13Z,16Z,19Z)/20:4(5Z,8Z,11Z,13E)+=O(15)); PA(22:5(7Z,10Z,13Z,16Z,19Z)/20:4(5Z,8Z,11Z,13E)-OH(15S)); PA(22:5(7Z,10Z,13Z,16Z,19Z)/20:4(5Z,8Z,11Z,14Z)); PA(22:5(7Z,10Z,13Z,16Z,19Z)/20:4(5Z,8Z,11Z,14Z)-OH(16R)); PA(22:5(7Z,10Z,13Z,16Z,19Z)/20:4(5Z,8Z,11Z,14Z)-OH(17)); PA(22:5(7Z,10Z,13Z,16Z,19Z)/20:4(5Z,8Z,11Z,14Z)-OH(18R)); PA(22:5(7Z,10Z,13Z,16Z,19Z)/20:4(5Z,8Z,11Z,14Z)-OH(19S)); PA(22:5(7Z,10Z,13Z,16Z,19Z)/20:4(5Z,8Z,11Z,14Z)-OH(20)); PA(22:5(7Z,10Z,13Z,16Z,19Z)/20:4(6E,8Z,11Z,13E)-2OH(5S,15S)); PA(22:5(7Z,10Z,13Z,16Z,19Z)/20:4(6E,8Z,11Z,14Z)+=O(5)); PA(22:5(7Z,10Z,13Z,16Z,19Z)/20:4(6E,8Z,11Z,14Z)-OH(5S)); PA(22:5(7Z,10Z,13Z,16Z,19Z)/20:4(6Z,8E,10E,14Z)-2OH(5S,12R)); PA(22:5(7Z,10Z,13Z,16Z,19Z)/20:4(7E,9E,11Z,13E)-3OH(5S,6R,15S)); PA(22:5(7Z,10Z,13Z,16Z,19Z)/20:4(8Z,11Z,14Z,17Z)); PA(22:5(7Z,10Z,13Z,16Z,19Z)/20:4(8Z,11Z,14Z,17Z)-2OH(5S,6R)); PA(22:5(7Z,10Z,13Z,16Z,19Z)/20:5(5Z,8Z,10E,14Z,17Z)-OH(12)); PA(22:5(7Z,10Z,13Z,16Z,19Z)/20:5(5Z,8Z,11Z,14Z,16E)-OH(18)); PA(22:5(7Z,10Z,13Z,16Z,19Z)/20:5(5Z,8Z,11Z,14Z,16E)-OH(18R)); PA(22:5(7Z,10Z,13Z,16Z,19Z)/20:5(5Z,8Z,11Z,14Z,17Z)); PA(22:5(7Z,10Z,13Z,16Z,19Z)/20:5(6E,8Z,11Z,14Z,17Z)-OH(5)); PA(22:5(7Z,10Z,13Z,16Z,19Z)/20:5(7Z,9Z,11E,13E,17Z)-3OH(5,6,15)); PA(22:5(7Z,10Z,13Z,16Z,19Z)/22:0); PA(22:5(7Z,10Z,13Z,16Z,19Z)/22:1(13Z)); PA(22:5(7Z,10Z,13Z,16Z,19Z)/22:2(13Z,16Z)); PA(22:5(7Z,10Z,13Z,16Z,19Z)/22:4(7Z,10Z,13Z,16Z)); PA(22:5(7Z,10Z,13Z,16Z,19Z)/22:5(4Z,7Z,10Z,13Z,16Z)); PA(22:5(7Z,10Z,13Z,16Z,19Z)/22:5(4Z,7Z,10Z,13Z,19Z)-O(16,17)); PA(22:5(7Z,10Z,13Z,16Z,19Z)/22:5(7Z,10Z,13Z,16Z,19Z)); PA(22:5(7Z,10Z,13Z,16Z,19Z)/22:6(4Z,7Z,10Z,12E,16Z,19Z)-OH(14)); PA(22:5(7Z,10Z,13Z,16Z,19Z)/22:6(4Z,7Z,10Z,13E,15E,19Z)-OH(17)); PA(22:5(7Z,10Z,13Z,16Z,19Z)/22:6(4Z,7Z,10Z,13Z,16Z,19Z)); PA(22:5(7Z,10Z,13Z,16Z,19Z)/22:6(4Z,7Z,11E,13Z,15E,19Z)-2OH(10S,17)); PA(22:5(7Z,10Z,13Z,16Z,19Z)/22:6(4Z,8Z,10Z,13Z,16Z,19Z)-OH(7)); PA(22:5(7Z,10Z,13Z,16Z,19Z)/22:6(5Z,7Z,10Z,13Z,16Z,19Z)-OH(4)); PA(22:5(7Z,10Z,13Z,16Z,19Z)/22:6(5Z,8E,10Z,13Z,15E,19Z)-2OH(7S, 17S)); PA(22:5(7Z,10Z,13Z,16Z,19Z)/24:0); PA(22:5(7Z,10Z,13Z,16Z,19Z)/24:1(15Z)); PA(22:5(7Z,10Z,13Z,16Z,19Z)/5-iso PGF2VI); PA(22:5(7Z,10Z,13Z,16Z,19Z)/6 keto-PGF1alpha); PA(22:5(7Z,10Z,13Z,16Z,19Z)/LTE4); PA(22:5(7Z,10Z,13Z,16Z,19Z)/PGD1); PA(22:5(7Z,10Z,13Z,16Z,19Z)/PGD2); PA(22:5(7Z,10Z,13Z,16Z,19Z)/PGE1); PA(22:5(7Z,10Z,13Z,16Z,19Z)/PGE2); PA(22:5(7Z,10Z,13Z,16Z,19Z)/PGF1alpha); PA(22:5(7Z,10Z,13Z,16Z,19Z)/PGF2alpha); PA(22:5(7Z,10Z,13Z,16Z,19Z)/PGJ2); PA(22:5(7Z,10Z,13Z,16Z,19Z)/TXB2); PA(22:6(4Z,7Z,10Z,12E,16Z,19Z)-OH(14)/10:0); PA(22:6(4Z,7Z,10Z,12E,16Z,19Z)-OH(14)/12:0); PA(22:6(4Z,7Z,10Z,12E,16Z,19Z)-OH(14)/13:0); PA(22:6(4Z,7Z,10Z,12E,16Z,19Z)-OH(14)/14:0); PA(22:6(4Z,7Z,10Z,12E,16Z,19Z)-OH(14)/14:1(9Z)); PA(22:6(4Z,7Z,10Z,12E,16Z,19Z)-OH(14)/15:0); PA(22:6(4Z,7Z,10Z,12E,16Z,19Z)-OH(14)/16:0); PA(22:6(4Z,7Z,10Z,12E,16Z,19Z)-OH(14)/16:1(9Z)); PA(22:6(4Z,7Z,10Z,12E,16Z,19Z)-OH(14)/17:0); PA(22:6(4Z,7Z,10Z,12E,16Z,19Z)-OH(14)/18:0); PA(22:6(4Z,7Z,10Z,12E,16Z,19Z)-OH(14)/18:1(11Z)); PA(22:6(4Z,7Z,10Z,12E,16Z,19Z)-OH(14)/18:1(9Z)); PA(22:6(4Z,7Z,10Z,12E,16Z,19Z)-OH(14)/18:2(9Z,11Z)); PA(22:6(4Z,7Z,10Z,12E,16Z,19Z)-OH(14)/18:2(9Z,12Z)); PA(22:6(4Z,7Z,10Z,12E,16Z,19Z)-OH(14)/18:3(6Z,9Z,12Z)); PA(22:6(4Z,7Z,10Z,12E,16Z,19Z)-OH(14)/18:3(9Z,12Z,15Z)); PA(22:6(4Z,7Z,10Z,12E,16Z,19Z)-OH(14)/18:4(6Z,9Z,12Z,15Z)); PA(22:6(4Z,7Z,10Z,12E,16Z,19Z)-OH(14)/19:0); PA(22:6(4Z,7Z,10Z,12E,16Z,19Z)-OH(14)/19:2(10Z,13Z)); PA(22:6(4Z,7Z,10Z,12E,16Z,19Z)-OH(14)/20:0); PA(22:6(4Z,7Z,10Z,12E,16Z,19Z)-OH(14)/20:1(11Z)); PA(22:6(4Z,7Z,10Z,12E,16Z,19Z)-OH(14)/20:3(5Z,8Z,11Z)); PA(22:6(4Z,7Z,10Z,12E,16Z,19Z)-OH(14)/20:3(8Z,11Z,14Z)); PA(22:6(4Z,7Z,10Z,12E,16Z,19Z)-OH(14)/20:4(5Z,8Z,11Z,14Z)); PA(22:6(4Z,7Z,10Z,12E,16Z,19Z)-OH(14)/20:4(8Z,11Z,14Z,17Z)); PA(22:6(4Z,7Z,10Z,12E,16Z,19Z)-OH(14)/20:5(5Z,8Z,11Z,14Z,17Z)); PA(22:6(4Z,7Z,10Z,12E,16Z,19Z)-OH(14)/21:0); PA(22:6(4Z,7Z,10Z,12E,16Z,19Z)-OH(14)/22:0); PA(22:6(4Z,7Z,10Z,12E,16Z,19Z)-OH(14)/22:1(13Z)); PA(22:6(4Z,7Z,10Z,12E,16Z,19Z)-OH(14)/22:2(13Z,16Z)); PA(22:6(4Z,7Z,10Z,12E,16Z,19Z)-OH(14)/22:4(7Z,10Z,13Z,16Z)); PA(22:6(4Z,7Z,10Z,12E,16Z,19Z)-OH(14)/22:5(4Z,7Z,10Z,13Z,16Z)); PA(22:6(4Z,7Z,10Z,12E,16Z,19Z)-OH(14)/22:5(7Z,10Z,13Z,16Z,19Z)); PA(22:6(4Z,7Z,10Z,12E,16Z,19Z)-OH(14)/22:6(4Z,7Z,10Z,13Z,16Z,19Z)); PA(22:6(4Z,7Z,10Z,12E,16Z,19Z)-OH(14)/24:0); PA(22:6(4Z,7Z,10Z,12E,16Z,19Z)-OH(14)/24:1(15Z)); PA(22:6(4Z,7Z,10Z,12E,16Z,19Z)-OH(14)/2:0); PA(22:6(4Z,7Z,10Z,12E,16Z,19Z)-OH(14)/8:0); PA(22:6(4Z,7Z,10Z,12E,16Z,19Z)-OH(14)/a-13:0); PA(22:6(4Z,7Z,10Z,12E,16Z,19Z)-OH(14)/a-15:0); PA(22:6(4Z,7Z,10Z,12E,16Z,19Z)-OH(14)/a-17:0); PA(22:6(4Z,7Z,10Z,12E,16Z,19Z)-OH(14)/a-21:0); PA(22:6(4Z,7Z,10Z,12E,16Z,19Z)-OH(14)/a-25:0); PA(22:6(4Z,7Z,10Z,12E,16Z,19Z)-OH(14)/i-12:0); PA(22:6(4Z,7Z,10Z,12E,16Z,19Z)-OH(14)/i-13:0)